One subsystem of Results_151012_ethanol_0.25_iMM904_NADcorrected_1127_FTHFLm_YPEtoh_g_m_n_c (tlawrence3/Tasmanian-Devil), a genome-scale metabolic model of Saccharomyces cerevisiae S288C: 4 reactions and 4 genes.
The model file names no subsystems; reactions are grouped by the subsystem or pathway that their identifiers have in BiGG, VMH, KEGG or MetaCyc, so a group may be only a fragment of its pathway.

1. Methylglyoxal synthase, EC 4.2.3.3
   Dihydroxyacetone_phosphate → Methylglyoxal  (cytosol)

2. L-Lactaldehyde:NADP+ 1-oxidoreductase, EC 1.1.1.283, 1.2.1.49
   Methylglyoxal → L_Lactaldehyde  (cytosol)
   Genes: GRE2 [YOL151W] or GRE3 [YHR104W]

3. Lactoylglutathione lyase, EC 4.4.1.5
   Reduced_glutathione + Methylglyoxal → R S Lactoylglutathione  (cytosol)
   Genes: GLO1 [YML004C]

4. Hydroxyacylglutathione hydrolase, EC 3.1.2.6
   R S Lactoylglutathione → Reduced_glutathione + D_Lactate  (cytosol)
   Genes: GLO2 [YDR272W]

Subsystem: Methylglyoxal Metabolism